One subsystem of salu_target_model_sco (kaist-sbml/gem), a genome-scale metabolic model of an organism or community that the file does not name: 16 reactions and 83 genes.

reaction | equation | compartment | EC | gene rule | PMID
ATP synthase (four protons for one ATP) | ADP [cytoplasm] + 4 H+ [extracellular] + Phosphate [cytoplasm] ⇌ 3 H+ [cytoplasm] + H2O [cytoplasm] + ATP [cytoplasm] | several | 3.6.3.14 | (DC74_5478 and DC74_5479 and DC74_5480 and DC74_5481 and DC74_5482 and DC74_5483 and DC74_5484 and DC74_5485 and DC74_5486) or (DC74_5479 and DC74_5480 and DC74_5481 and DC74_5482 and DC74_5483 and DC74_5484 and DC74_5485 and DC74_5486) | -
NAD transhydrogenase | NAD+ + NADPH → NADP+ + NADH | cytoplasm | 1.6.1.1, 1.6.1.2, 1.6.1.3 | SCO7622 and SCO7623 | -
nitrite Reductase (NADH) | 5 H+ + 3 NADH + Nitrite → 2 H2O + 3 NAD+ + Ammonium | cytoplasm | 1.7.1.15, 1.7.1.4 | DC74_3019 and DC74_3020 and DC74_3021 | -
polyphosphate kinase | Diphosphate + ATP ⇌ ADP + Inorganic triphosphate | cytoplasm | - | DC74_4726 | -
NAD(P) transhydrogenase | NADP+ [cytoplasm] + NADH [cytoplasm] + 2 H+ [extracellular] → 2 H+ [cytoplasm] + NAD+ [cytoplasm] + NADPH [cytoplasm] | several | 1.6.1.1 | SCO7622 and SCO7623 | -
thioredoxin reductase (NADPH) | Oxidized thioredoxin + H+ + NADPH → NADP+ + Reduced thioredoxin | cytoplasm | 1.6.4.5, 1.8.1.9 | DC74_4220 or DC74_983 or (DC74_2913 and DC74_4220 and DC74_7665 and DC74_983) or DC74_7407 or DC74_4219 or DC74_7407 | -
cytochrome bc1c complex (reductase, menaquinol: 2 protons) | 6 H+ [cytoplasm] + Menaquinol 9 [cytoplasm] + 2 Ferricytochrome c [cytoplasm] → Menaquinone 9 [cytoplasm] + 6 H+ [extracellular] + 2 Ferrocytochrome c [cytoplasm] | several | - | (DC74_2639 and DC74_2640 and DC74_2638) or DC74_2638 | -
cytochrome aa3 oxidase (2 protons) | 2 Ferrocytochrome c + 0.5 O2 → 2 Ferricytochrome c + H2O | cytoplasm | - | (DC74_2408 and DC74_2646 and DC74_2645 and DC74_2812 and DC74_2245 and DC74_800) or (DC74_2404 and DC74_2641 and DC74_2645 and DC74_2812 and DC74_2245 and DC74_800) | -
glycerol-3-phosphate dehydrogenase (menaquinone-9) | Glycerol 3-phosphate + Menaquinone 9 → Dihydroxyacetone phosphate + Menaquinol 9 | cytoplasm | - | DC74_3761 or DC74_2131 or DC74_3761 or DC74_2131 | -
cytochrome oxidase bd (menaquinol-9: 2 protons) | 0.5 O2 [cytoplasm] + 2 H+ [cytoplasm] + Menaquinol 9 [cytoplasm] → Menaquinone 9 [cytoplasm] + 2 H+ [extracellular] + H2O [cytoplasm] | several | - | DC74_4274 and DC74_1023 and DC74_949 and DC74_4275 and DC74_950 | -
L-Lactate dehydrogenase (menaquinone) | L-Lactate + Menaquinone 9 → Menaquinol 9 + Pyruvate | cytoplasm | - | DC74_388 or DC74_564 | -
fumarate reductase (menaquione-9) | Menaquinol 9 + Fumarate → Menaquinone 9 + Succinate | cytoplasm | - | DC74_2526 and DC74_5251 and DC74_2525 and DC74_5044 and DC74_2524 | -
NADH dehydrogenase (menaquinone-9 & 0 protons) | Menaquinone 9 + NADH + H+ → Menaquinol 9 + NAD+ | cytoplasm | - | DC74_3983 or DC74_3536 or DC74_3983 or DC74_3536 or DC74_4682 or DC74_1231 | -
NADH dehydrogenase (menaquinone-9 & 3 protons) | Menaquinone 9 [cytoplasm] + 4 H+ [cytoplasm] + NADH [cytoplasm] → Menaquinol 9 [cytoplasm] + NAD+ [cytoplasm] + 3 H+ [extracellular] | several | - | DC74_3888 or (DC74_4578 and DC74_3885 and DC74_3886 and DC74_3858 and DC74_3887) or (DC74_4578 and DC74_3885 and DC74_3884 and DC74_3883) or (DC74_3882 and DC74_3857 and DC74_3881 and DC74_3883) or (DC74_3880 and DC74_3857 and DC74_3881) or (DC74_3879 and DC74_3856) or (DC74_3878 and DC74_3855) or (DC74_3853 and DC74_3877 and DC74_3854) or DC74_3853 or DC74_3877 or (DC74_3851 and DC74_3875 and DC74_3852 and DC74_3876) or DC74_3851 or DC74_3875 | -
succinate dehydrogenase (menaquione-9) | Menaquinone 9 [cytoplasm] + 2 H+ [extracellular] + Succinate [cytoplasm] → 2 H+ [cytoplasm] + Fumarate [cytoplasm] + Menaquinol 9 [cytoplasm] | several | - | DC74_4588 or DC74_5251 or DC74_2525 or DC74_5044 or (DC74_5043 and DC74_4588 and DC74_5251 and DC74_2525 and DC74_5044) or (DC74_5045 and DC74_5046 and DC74_5250) | -
pyruvate oxidase | FAD + H2O + Pyruvate → CO2 + Acetate + FADH2 | cytoplasm | - | DC74_5641 or DC74_6549 or DC74_6352 or DC74_661 or DC74_7310 | -

Subsystem: Oxidative Phosphorylation